Transport, extracellular in an organism or community that the file does not name
Subsystem of JB_bin_12_pep (JianfengLiu1/Biohydrogen_GEMs_iMeta), a genome-scale metabolic model of an organism or community that the file does not name. It holds 21 reactions and 11 genes.
The model file names no subsystems; reactions are grouped by the subsystem or pathway that their identifiers have in BiGG, VMH, KEGG or MetaCyc, so a group may be only a fragment of its pathway.

1. Acetaldehyde reversible transport (ACALDt)
   Acetaldehyde [extracellular space] <=> Acetaldehyde [cytosol]
   Genes: none (spontaneous)

2. N-acetyl-D-mannosamine transport via PTS (ACMANApts)
   N-Acetyl-D-mannosamine [extracellular space] + Phosphoenolpyruvate [cytosol] => N-Acetyl-D-mannosamine 6-phosphate [cytosol] + Pyruvate [cytosol]
   Genes: JB_bin_12_GM000630 or JB_bin_12_GM001100

3. Benzoate transport (diffusion) (BZt)
   Benzoate [extracellular space] <=> Benzoate [cytosol]
   Genes: none (spontaneous)

4. CO2 transporter via diffusion (CO2t)
   CO2 [extracellular space] <=> CO2 [cytosol]
   Genes: none (spontaneous)

5. L cysteine reversible transport via proton symport (CYSt2r)
   L-Cysteine [extracellular space] + H+ [extracellular space] => L-Cysteine [cytosol] + H+ [cytosol]
   Genes: JB_bin_12_GM000586

6. Deoxyadenosine transport in via proton symport (DADNt2)
   Deoxyadenosine [extracellular space] + H+ [extracellular space] => Deoxyadenosine [cytosol] + H+ [cytosol]

7. Deoxycytidine transport in via proton symport (DCYTt2)
   Deoxycytidine [extracellular space] + H+ [extracellular space] => Deoxycytidine [cytosol] + H+ [cytosol]

8. Iron  II  transport (FE2t)
   Fe2+ [extracellular space] => Fe2+ [cytosol]
   Genes: JB_bin_12_GM000314 or JB_bin_12_GM000438 or JB_bin_12_GM001296

9. Formate transport via diffusion (FORt)
   Formate [cytosol] => Formate [extracellular space]
   Genes: JB_bin_12_GM000079

10. Fructose transport via PEP:Pyr PTS (f6p generating) (FRUpts2)
   D-Fructose [extracellular space] + Phosphoenolpyruvate [cytosol] => D-Fructose 6-phosphate [cytosol] + Pyruvate [cytosol]
   Genes: JB_bin_12_GM000288

11. Glycoaldehydye reversible transport (GCALDt)
   Glycolaldehyde [extracellular space] <=> Glycolaldehyde [cytosol]

12. Guanosine transport in via proton symport (GSNt2)
   Guanosine [extracellular space] + H+ [extracellular space] => Guanosine [cytosol] + H+ [cytosol]

13. Glutathione transport (GTHRDt2)
   Reduced glutathione [cytosol] => Reduced glutathione [extracellular space]

14. H2O transport via diffusion (H2Ot)
   H2O [extracellular space] <=> H2O [cytosol]
   Genes: none (spontaneous)

15. NMN permease (NMNP)
   NMN [extracellular space] => NMN [cytosol]

16. Phosphate reversible transport via symport (PIt2r)
   H+ [extracellular space] + Phosphate [extracellular space] => H+ [cytosol] + Phosphate [cytosol]
   Genes: JB_bin_12_GM000736

17. Putrescine/ornithine antiporter (PTRCORNt7)
   Ornithine [cytosol] + Putrescine [extracellular space] <=> Ornithine [extracellular space] + Putrescine [cytosol]
   Genes: JB_bin_12_GM000890

18. Spermidine transport in via proton antiport (SPMDt3i)
   H+ [extracellular space] + Spermidine [cytosol] => H+ [cytosol] + Spermidine [extracellular space]

19. Xanthosine transport in via proton symport (XTSNt2)
   H+ [extracellular space] + Xanthosine [extracellular space] => H+ [cytosol] + Xanthosine [cytosol]

20. D xylose reversible transport (XYLt)
   D-Xylose [extracellular space] <=> D-Xylose [cytosol]
   Genes: JB_bin_12_GM000726

21. Amino Acid-Polyamine-Organocation (APC) TCDB:2.A.3.3.2 (r0817)
   L-Citrulline [cytosol] <=> L-Citrulline [extracellular space]

Genes: JB_bin_12_GM000630, JB_bin_12_GM001100, JB_bin_12_GM000586, JB_bin_12_GM000314, JB_bin_12_GM000438, JB_bin_12_GM001296, JB_bin_12_GM000079, JB_bin_12_GM000288, JB_bin_12_GM000736, JB_bin_12_GM000890, JB_bin_12_GM000726